One subsystem of Path2Models BMID000000141494, a genome-scale metabolic model of Geobacillus thermodenitrificans (strain NG80-2): 10 reactions and 18 genes.
The model assigns no subsystems; reactions are grouped by the KEGG pathway of their KEGG reaction, so a group may be only a fragment of its pathway. Arrows are two-way because the pipeline did not curate directions.

1. R02601, EC 4.2.1.-, 4.2.1.80
   H2O + 2-Hydroxy-2,4-pentadienoate <=> 4-hydroxy-2-oxopentanoate  (intracellular)
   Genes: GTNG_3153 or MetaCyc_GIXT_1458_MONOMER or MetaCyc_GIXT_3249_MONOMER

2. 4-hydroxy-2-oxopentanoate pyruvate-lyase (acetaldehyde-forming), EC 4.1.3.39
   pyruvate + acetaldehyde <=> 4-hydroxy-2-oxopentanoate  (intracellular)
   Genes: GTNG_3151 or MetaCyc_GIXT_3247_MONOMER

3. R05298, EC 4.1.3.-, 4.1.3.39
   pyruvate + propanal <=> 4-hydroxy-2-oxohexanoate  (intracellular)
   Genes: GTNG_3151 or MetaCyc_GIXT_3247_MONOMER

4. R05297, EC 4.2.1.132, 4.2.1.80
   2-Hydroxy-cis-hex-2,4-dienoate + H2O <=> 4-hydroxy-2-oxohexanoate  (intracellular)
   Genes: GTNG_3153 or MetaCyc_GIXT_3249_MONOMER

5. acetaldehyde:NAD+ oxidoreductase (CoA-acetylating), EC 1.2.1.10
   H(+) + NADH(2-) + acetyl-CoA(4-) <=> CoA + acetaldehyde + NAD(+)  (intracellular)
   Genes: GTNG_3152 or MetaCyc_GIXT_342_MONOMER or MetaCyc_GIXT_397_MONOMER or MetaCyc_GIXT_1343_MONOMER or MetaCyc_GIXT_1903_MONOMER or MetaCyc_GIXT_1942_MONOMER or MetaCyc_GIXT_1975_MONOMER or MetaCyc_GIXT_2025_MONOMER or MetaCyc_GIXT_3248_MONOMER

6. 2-hydroxy-5-methyl-cis,cis-muconic semialdehyde:NAD+ 6-oxidoreductase, EC 1.2.1.32
   H2O + 2-Hydroxy-5-methyl-cis,cis-muconic semialdehyde + NAD(+) <=> H(+) + H(+) + NADH(2-) + 2-Hydroxy-5-methyl-cis,cis-muconate  (intracellular)
   Genes: GTNG_3154

7. 2-Hydroxy-5-methyl-cis,cis-muconate 2-Oxo-5-methyl-cis-muconate isomerase, EC 5.3.2.-
   2-Hydroxy-5-methyl-cis,cis-muconate <=> 5-methyl-2-oxo-3-hexene-1,6-dioate  (intracellular)
   Genes: GTNG_3354

8. 2-Oxo-5-methyl-cis-muconate carboxy-lyase, EC 4.1.1.77
   H(+) + 5-methyl-2-oxo-3-hexene-1,6-dioate <=> CO(2) + 2-Hydroxy-cis-hex-2,4-dienoate  (intracellular)
   Genes: GTNG_3150

9. R05347, EC 1.1.1.90
   H(+) + NADH(2-) + m-tolualdehyde <=> 3-methylbenzyl alcohol + NAD(+)  (intracellular)
   Genes: MetaCyc_GIXT_1783_MONOMER

10. 4-Methylbenzyl alcohol:NAD+ oxidoreductase, EC 1.1.1.90
   H(+) + NADH(2-) + p-tolualdehyde <=> 4-methylbenzyl alcohol + NAD(+)  (intracellular)
   Genes: MetaCyc_GIXT_1783_MONOMER

Subsystem: Xylene degradation